Pathway: Protein export - Streptococcus equi subsp. zooepidemicus ATCC 35246
KEGG pathway sezo03060
Organism: Streptococcus equi subsp. zooepidemicus ATCC 35246 (Prokaryotes > Bacteria > Bacilli > Streptococcus)
The steps and any description are KEGG's general ones. This genome's genes are matched to them by orthology.
Class: Genetic Information Processing > Folding, sorting and degradation

[Genes]
- secY (SeseC_00080): preprotein translocase subunit SecY [K03076]
- SeseC_00176: preprotein translocase SecE subunit [K03073]
- secG (SeseC_01837): preprotein translocase, SecG subunit [K03075]
- SeseC_02403: preprotein translocase subunit [K03210]
- yidC (SeseC_00275): membrane protein OxaA 1 precursor [K03217]
- yidC (SeseC_02208): OxaA-like protein precursor [K03217]
- secA (SeseC_00432): preprotein SecA subunit [K03070; EC 7.4.2.8]
- ffh (SeseC_01340): signal recognition particle protein [K03106; EC 3.6.5.4]
- ftsY (SeseC_01770): cell division protein FtsY [K03110]
- SeseC_01169: signal peptidase I [K03100; EC 3.4.21.89]
- lepB (SeseC_00389): signal peptidase I [K03100; EC 3.4.21.89]
- lspA (SeseC_01484): lipoprotein signal peptidase [K03101; EC 3.4.23.36]
